Cardiolipin Biosynthesis CL(20:2(11Z,14Z)/18:4(6Z,9Z,12Z,15Z)/18:4(6Z,9Z,12Z,15Z)/18:0) (SMP0706712)

Organism: Rattus norvegicus
Category: Metabolite Pathway / Metabolic

Summary
Cardiolipin (CL) is an important component of the inner mitochondrial membrane where it constitutes about 20% of the total lipid composition. It is essential for the optimal function of numerous enzymes that are involved in mitochondrial energy metabolism (Wikipedia). Cardiolipin biosynthesis occurs mainly in the mitochondria, but there also exists an alternative synthesis route for CDP-diacylglycerol that takes place in the endoplasmic reticulum. This second route may supplement this pathway. All membrane-localized enzymes are coloured dark green in the image. First, dihydroxyacetone phosphate (or glycerone phosphate) from glycolysis is used by the cytosolic enzyme glycerol-3-phosphate dehydrogenase [NAD(+)] to synthesize sn-glycerol 3-phosphate. Second, the mitochondrial outer membrane enzyme glycerol-3-phosphate acyltransferase esterifies an acyl-group to the sn-1 position of sn-glycerol 3-phosphate to form 1-acyl-sn-glycerol 3-phosphate (lysophosphatidic acid or LPA). Third, the enzyme 1-acyl-sn-glycerol-3-phosphate acyltransferase converts LPA into phosphatidic acid (PA or 1,2-diacyl-sn-glycerol 3-phosphate) by esterifying an acyl-group to the sn-2 position of the glycerol backbone. PA is then transferred to the inner mitochondrial membrane to continue cardiolipin synthesis. Fourth, magnesium-dependent phosphatidate cytidylyltransferase catalyzes the conversion of PA into CDP-diacylglycerol. Fifth, CDP-diacylglycerol--glycerol-3-phosphate 3-phosphatidyltransferase synthesizes phosphatidylglycerophosphate (PGP). Sixth, phosphatidylglycerophosphatase and protein-tyrosine phosphatase dephosphorylates PGP to form phosphatidylglycerol (PG). Last, cardiolipin synthase catalyzes the synthesis of cardiolipin by transferring a phosphatidyl group from a second CDP-diacylglycerol to PG. It requires a divalent metal cation cofactor.

References
PMID 15057822, PMID 22673903, PMID 15489334, PMID 15632090